Pyrimidine synthesis in Escherichia albertii TW07627
Subsystem of AGORA2 Escherichia albertii TW07627, a genome-scale metabolic model of Escherichia albertii TW07627, version 2.01. It holds 24 reactions and 18 genes.

1. Carbamoyl-Phosphate Synthase (Glutamine-Hydrolysing) (CBPS), EC 6.3.5.5
   2 ATP + L-glutamine + H2O + Bicarbonate → 2 ADP + Carbamoyl phosphate + L-glutamate + 2 H+ + phosphate  (cytosol)
   Genes: 502347.3.3682_1.peg or 502347.3.3683_4.peg

2. aspartate carbamoyltransferase (ASPCT), EC 2.1.3.2
   L-aspartate + Carbamoyl phosphate → N-Carbamoyl-L-aspartate + H+ + phosphate  (cytosol)
   Genes: 502347.3.3868_5.peg

3. Dihydroorotase (DHORTS), EC 3.5.2.3
   (S)-dihydroorotate + H2O ⇌ N-Carbamoyl-L-aspartate + H+  (cytosol)
   Genes: 502347.3.1980_6.peg

4. CTP Synthase (Glutamine) (CTPS2), EC 6.3.4.2
   ATP + L-glutamine + H2O + UTP → ADP + CTP + L-glutamate + 2 H+ + phosphate  (cytosol)
   Genes: 502347.3.1065_19.peg

5. dihydoorotic acid dehydrogenase (quinone8) (DHORD2), EC 1.3.5.2
   (S)-dihydroorotate + Ubiquinone-8 → Orotate + Ubiquinol-8  (cytosol)
   Genes: 502347.3.3287_7.peg

6. Orotidine-5-phosphate pyrophosphate phosphoribosyltransferase (OROTPT), EC 2.4.2.10
   Orotate + 5-Phospho-alpha-D-ribose 1-diphosphate → Orotidine 5-phosphate + Diphosphate  (cytosol)
   Genes: 502347.3.4381_13.peg

7. Orotidine-5-Phosphate Decarboxylase (OMPDC), EC 4.1.1.23
   H+ + Orotidine 5-phosphate → CO2 + UMP  (cytosol)
   Genes: 502347.3.2205_14.peg

8. dihydroorotic acid (menaquinone-8) (DHORD5), EC 1.3.5.2
   (S)-dihydroorotate + Menaquinone 8 → Menaquinol 8 + Orotate  (cytosol)
   Genes: 502347.3.3287_7.peg

9. thymidine kinase GTPThymidine (TMDK2), EC 2.7.1.21
   GTP + Thymidine → dTMP + GDP + H+  (cytosol)

10. Uridine Kinase (ATP:Uridine) (URIK1), EC 2.7.1.213, 2.7.1.48
   ATP + Uridine → ADP + H+ + UMP  (cytosol)
   Genes: ((g.1841.peg.662)) or ((g.1841.peg.675))

11. cytidine kinase (dCTP:Cytidine) (URIK10), EC 2.7.1.48
   Cytidine + dCTP → CMP + dCDP + H+  (cytosol)
   Genes: ((g.1841.peg.662)) or ((g.1841.peg.675))

12. cytidine kinase (dUTP:Cytidine) (URIK11), EC 2.7.1.48
   Cytidine + dUTP → CMP + dUDP + H+  (cytosol)
   Genes: ((g.1841.peg.662)) or ((g.1841.peg.675))

13. cytidine kinase (dATP:Cytidine) (URIK12), EC 2.7.1.48
   Cytidine + dATP → CMP + dADP + H+  (cytosol)
   Genes: ((g.1841.peg.662)) or ((g.1841.peg.675))

14. cytidine kinase (dGTP:Cytidine) (URIK13), EC 2.7.1.48
   Cytidine + dGTP → CMP + dGDP + H+  (cytosol)
   Genes: ((g.1841.peg.662)) or ((g.1841.peg.675))

15. cytidine kinase (dTTP:Cytidine) (URIK14), EC 2.7.1.48
   Cytidine + dTTP → CMP + dTDP + H+  (cytosol)
   Genes: ((g.1841.peg.662)) or ((g.1841.peg.675))

16. uridine kinase (GTP:Uridine) (URIK2), EC 2.7.1.48
   GTP + Uridine → GDP + H+ + UMP  (cytosol)
   Genes: ((g.1841.peg.662)) or ((g.1841.peg.675))

17. uridine kinase (ITP:Uridine) (URIK3), EC 2.7.1.48
   ITP(3-) + Uridine → H+ + IDP(3-) + UMP  (cytosol)
   Genes: ((g.1841.peg.662)) or ((g.1841.peg.675))

18. uridine kinase (UTP:Uridine) (URIK4), EC 2.7.1.48
   Uridine + UTP → H+ + UDP + UMP  (cytosol)
   Genes: ((g.1841.peg.662)) or ((g.1841.peg.675))

19. uridine kinase (dCTP:Uridine) (URIK5), EC 2.7.1.48
   dCTP + Uridine → dCDP + H+ + UMP  (cytosol)
   Genes: ((g.1841.peg.662)) or ((g.1841.peg.675))

20. uridine kinase (dUTP:Uridine) (URIK6), EC 2.7.1.48
   dUTP + Uridine → dUDP + H+ + UMP  (cytosol)
   Genes: ((g.1841.peg.662)) or ((g.1841.peg.675))

21. uridine kinase (dATP:Uridine) (URIK7), EC 2.7.1.48
   dATP + Uridine → dADP + H+ + UMP  (cytosol)
   Genes: ((g.1841.peg.662)) or ((g.1841.peg.675))

22. uridine kinase (dGTP:Uridine) (URIK8), EC 2.7.1.48
   dGTP + Uridine → dGDP + H+ + UMP  (cytosol)
   Genes: ((g.1841.peg.662)) or ((g.1841.peg.675))

23. uridine kinase (dTTP:Uridine) (URIK9), EC 2.7.1.48
   dTTP + Uridine → dTDP + H+ + UMP  (cytosol)
   Genes: ((g.1841.peg.662)) or ((g.1841.peg.675))

24. yUMP synthetase (YUMPS), EC 4.2.1.70
   alpha-D-Ribose 5-phosphate + uracil ⇌ H2O + Pseudouridine 5-phosphate  (cytosol)
   Genes: ((g.1841.peg.461) and (g.1841.peg.4213)) or ((g.1841.peg.2498) and (g.1841.peg.1940) and (g.1841.peg.990) and (g.1841.peg.1476) and (g.1841.peg.14) and (g.1841.peg.1151))

Genes: 502347.3.3868_5.peg, 502347.3.3682_1.peg, 502347.3.3683_4.peg, 502347.3.1065_19.peg, 502347.3.3287_7.peg, 502347.3.1980_6.peg, 502347.3.2205_14.peg, 502347.3.4381_13.peg, g.1841.peg.662, g.1841.peg.675, g.1841.peg.461, g.1841.peg.4213, g.1841.peg.2498, g.1841.peg.1940, g.1841.peg.990, g.1841.peg.1476, g.1841.peg.14, g.1841.peg.1151